AGORA2 Helicobacter pylori GAM239Bi: Ubiquinone and other terpenoid-quinone biosynthesis
Organism: Helicobacter pylori GAM239Bi
19 reactions and 8 genes.
Reactions are grouped by the subsystem they have in other AGORA2 strains.

1. S-adenosylmethione:2-demthylmenaquinone methyltransferase (menaquinone 8)
   2-Demethylmenaquinone 8 + S-Adenosyl-L-methionine <=> S-Adenosyl-L-homocysteine + H+ + Menaquinone 8  (cytoplasm)
   Genes: 1159034.3.614.peg

2. Chorismate dehydratase
   chorismate => 3-[(1-Carboxyvinyl)oxy]benzoate + H2O  (cytoplasm)
   Genes: 1159034.3.28.peg

3. Aminodeoxyfutalosine synthase
   3-[(1-Carboxyvinyl)oxy]benzoate + S-Adenosyl-L-methionine + H2O => 6-Amino-6-deoxyfutalosine + Bicarbonate + L-methionine  (cytoplasm)
   Genes: 1159034.3.242.peg

4. Aminodeoxyfutalosine deaminase
   6-Amino-6-deoxyfutalosine + H2O => Futalosinate + Ammonium  (cytoplasm)
   Genes: 1159034.3.1459.peg

5. Futalosine hydrolase
   Futalosinate + H2O => Dehypoxanthine futalosinate + Hypoxanthine  (cytoplasm)
   Genes: 1159034.3.1459.peg

6. Dehypoxanthine futalosine:S-adenosyl-L-methionine oxidoreductase (cyclizing)
   S-Adenosyl-L-methionine + Dehypoxanthine futalosinate => Cyclic dehypoxanthine futalosine + 5-Deoxyadenosine + H+ + L-methionine  (cytoplasm)
   Genes: 1159034.3.244.peg

7. 1,4-dihydroxy-6-naphthoate synthase (predicted reaction)
   Cyclic dehypoxanthine futalosine => 1,4-dihydroxy-6-naphthoate + D-Glyceraldehyde  (cytoplasm)
   Genes: 1159034.3.1391.peg

8. 1,4-dihydroxy-6-naphthoate octaprenyltransferase (predicted reaction)
   1,4-dihydroxy-6-naphthoate + H+ + all-trans-Octaprenyl diphosphate => 2-Demethylmenaquinol 8 + CO2 + Diphosphate  (cytoplasm)
   Genes: 1159034.3.185.peg or 1159034.3.1603.peg

9. S-adenosylmethione:2-demthylmenaquinole methyltransferase (menaquinone 8), EC 2.1.1.163
   2-Demethylmenaquinol 8 + S-Adenosyl-L-methionine => S-Adenosyl-L-homocysteine + H+ + Menaquinol 8  (cytoplasm)

10. Aminodeoxyfutalosine nucleosidase
   6-Amino-6-deoxyfutalosine + H2O => Adenine + Dehypoxanthine futalosinate + H+  (cytoplasm)
   Genes: 1159034.3.1459.peg

11. Chorismate pyruvate lyase, EC 4.1.3.40
   chorismate => 4-hydroxybenzoate + Pyruvate  (cytoplasm)

12. Hydroxybenzoate octaprenyltransferase, EC 2.5.1.39
   4-hydroxybenzoate + all-trans-Octaprenyl diphosphate => 3-Octaprenyl-4-hydroxybenzoate + Diphosphate  (cytoplasm)

13. Octaprenyl-hydroxybenzoate decarboxylase, EC 4.1.1.-
   3-Octaprenyl-4-hydroxybenzoate + H+ => 2-Octaprenylphenol + CO2  (cytoplasm)

14. 2-Octaprenylphenol hydroxylase (anaerobic)
   2-Octaprenylphenol + 2 ATP + 3 H2O + NAD+ => 2-Octaprenyl-6-hydroxyphenol + 2 ADP + 3 H+ + NADH + 2 phosphate  (cytoplasm)

15. 2-octaprenyl-6-hydroxyphenol methylase, EC 2.1.1.222, 2.1.1.64
   2-Octaprenyl-6-hydroxyphenol + S-Adenosyl-L-methionine => 2-Octaprenyl-6-methoxyphenol + S-Adenosyl-L-homocysteine + H+  (cytoplasm)

16. 2-octaprenyl-6-methoxyphenol hydroxylase (anaerobic), EC 1.14.13.-
   2-Octaprenyl-6-methoxyphenol + 2 ATP + 3 H2O + NAD+ => 2-Octaprenyl-6-methoxy-1,4-benzoquinol + 2 ADP + 3 H+ + NADH + 2 phosphate  (cytoplasm)

17. 2-Octaprenyl-6-methoxy-benzoquinol methylase, EC 2.1.1.201
   2-Octaprenyl-6-methoxy-1,4-benzoquinol + S-Adenosyl-L-methionine => 2-Octaprenyl-3-methyl-6-methoxy- 1,4-benzoquinol + S-Adenosyl-L-homocysteine + H+  (cytoplasm)

18. 2-Octaprenyl-3-methyl-6-methoxy-1,4-benzoquinol hydroxylase (anaerobic), EC 1.14.13.-
   2-Octaprenyl-3-methyl-6-methoxy- 1,4-benzoquinol + 2 ATP + 3 H2O + NAD+ => 2-Octaprenyl-3-methyl-5-hydroxy-6-methoxy-1,4-benzoquinol + 2 ADP + 3 H+ + NADH + 2 phosphate  (cytoplasm)

19. 3-Dimethylubiquinonol 3-methyltransferase, EC 2.1.1.64
   2-Octaprenyl-3-methyl-5-hydroxy-6-methoxy-1,4-benzoquinol + S-Adenosyl-L-methionine => S-Adenosyl-L-homocysteine + H+ + Ubiquinol-8  (cytoplasm)